One subsystem of Path2Models BMID000000140354, a genome-scale metabolic model of Streptomyces cattleya (strain ATCC 35852 / DSM 46488 / JCM 4925 / NBRC 14057 / NRRL 8057): 2 reactions and 2 genes.
The model assigns no subsystems; reactions are grouped by the KEGG pathway of their KEGG reaction, so a group may be only a fragment of its pathway. Arrows are two-way because the pipeline did not curate directions.

- H2O + 4-Fluoromuconolactone <-> 2 H(+) + maleylacetate + fluoride in the intracellular. 4-fluoromuconolactone lactonohydrolase (EC 3.1.1.45), encoded by SCAT_0467 or SCAT_p0758. KEGG R08121.
- H2O + 5-Fluoromuconolactone <-> 2 H(+) + maleylacetate + fluoride in the intracellular. 5-fluoromuconolactone lactonohydrolase (EC 3.1.1.45), encoded by SCAT_0467 or SCAT_p0758. KEGG R08120.

Subsystem: Fluorobenzoate degradation